One subsystem of Path2Models BMID000000140290, a genome-scale metabolic model of Zobellia galactanivorans (strain DSM 12802 / CIP 106680 / NCIMB 13871 / Dsij): 2 reactions and 3 genes.
The model assigns no subsystems; reactions are grouped by the KEGG pathway of their KEGG reaction, so a group may be only a fragment of its pathway. Arrows are two-way because the pipeline did not curate directions.

reaction | equation | compartment | EC | gene rule | PMID
(N-Acetylneuraminyl)-galactosylglucosylceramide N-acetylgalactosaminyltransferase | H(+) + UDP + beta-D-GalNAc-(1->4)-[alpha-Neu5Ac-(2->3)]-beta-D-Gal-(1->4)-beta-D-Glc-(1<->1')-Cer <-> UDP-N-acetyl-alpha-D-galactosamine + alpha-N-acetylneuraminyl-(2->3)-alpha-D-galactosyl-(1->4)-beta-D-glucosyl-(1<->1)-ceramide | intracellular | 2.4.1.165, 2.4.1.92 | zobellia_1026 or zobellia_2911 or zobellia_3352 | -
N-Acetyl-D-galactosaminyl-(N-acetylneuraminyl)-D-galactosyl-D- glucosylceramide N-acetylhexosaminohydrolase | H2O + beta-D-GalNAc-(1->4)-[alpha-Neu5Ac-(2->3)]-beta-D-Gal-(1->4)-beta-D-Glc-(1<->1')-Cer <-> N-acetyl-D-galactosamine + alpha-N-acetylneuraminyl-(2->3)-alpha-D-galactosyl-(1->4)-beta-D-glucosyl-(1<->1)-ceramide | intracellular | 3.2.1.52 | zobellia_1026 or zobellia_2911 or zobellia_3352 | -

Genes: zobellia_1026, zobellia_2911, zobellia_3352

Subsystem: Glycosphingolipid biosynthesis - ganglio series